One subsystem of Gut microbiome atlas model msp_0882c, a genome-scale metabolic model of Candidatus Gastranaerophilus phascolarctosicola (metagenomic species pangenome msp_0882c): 3 reactions.
The model file names no subsystems; reactions are grouped by the subsystem or pathway that their identifiers have in BiGG, VMH, KEGG or MetaCyc, so a group may be only a fragment of its pathway.

- H2O + NAD + Indoleacetaldehyde -> NADH + 2 H+ + Indoleacetate in the cytosol. Indole-3-acetaldehyde:NAD+ oxidoreductase (EC 1.2.1.3), no gene assigned.
- H2O + Indole-3-acetamide -> NH3 + Indoleacetate in the cytosol. Indole-3-acetamide amidohydrolase (EC 3.5.1.4), no gene assigned.
- H2O + NAD + 5-Hydroxyindoleacetaldehyde -> NADH + 2 H+ + 5-Hydroxyindoleacetate in the cytosol. 5-Hydroxyindoleacetaldehyde:NAD+ oxidoreductase (EC 1.2.1.3), no gene assigned.

Subsystem: Tryptophan metabolism